Pathway: Degradation of aromatic compounds - Helicobacter pylori OK113
KEGG pathway hpyo01220
Organism: Helicobacter pylori OK113 (Prokaryotes > Bacteria > Campylobacterota > Helicobacter)
Projected from a reference pathway through KEGG orthologs, so not all of it need apply to this organism.
Class: Pathway map

[Reactions]
- 2-Hydroxymuconate <=> gamma-Oxalocrotonate (R03966, EC 5.3.2.6). Catalysed by 4-oxalocrotonate tautomerase: HPOK113_0931.
- 2-Hydroxy-5-methyl-cis,cis-muconate <=> 2-Oxo-5-methyl-cis-muconate (R05389, EC 5.3.2.6). Catalysed by 4-oxalocrotonate tautomerase: HPOK113_0931.
- Phenol => 4-Hydroxybenzoate. 4-Hydroxybenzoate <=> Phenol + CO2 (R01238, EC 4.1.1.61). Catalysed by flavin prenyltransferase: ubiD (HPOK113_1389).
